Xenobiotic tolerance in an organism or community that the file does not name
Subsystem of SRR9206468.asm1 (Gibbons-Lab/2021_microbiome_course_data), a genome-scale metabolic model of an organism or community that the file does not name. It holds 11 reactions and 5 genes.
The model file names no subsystems; reactions are grouped by the subsystem or pathway that their identifiers have in BiGG, VMH, KEGG or MetaCyc, so a group may be only a fragment of its pathway.

reaction | equation | compartment | EC | gene rule | PMID
TNTR1: TNT nitroreductase 4 Hydroxylamino 2 6 dinitrotoluene | H+ + 2 NADPH + 2 4 6 Trinitrotoluene => 4 Hydroxylamino 2 6 dinitrotoluene + H2O + 2 NADP+ | cytosol | - | k141_14_121 or k141_69_108 | -
TNTHAC1: 2 4 6 dinitrotoluene meisenheimer dihydrideTNT derived hydroxylamines condensation | 4 Hydroxylamino 2 6 dinitrotoluene + 2 4 6 trinitrotoluene Meisenheimer dihydride complex => N N bis 3 5 dinitrotolyl amine + H2O + Nitrite | cytosol | - | none (spontaneous) | -
DNTAep: N N bis 3 5 dinitrotolyl  amine extrusion pump | N N bis 3 5 dinitrotolyl amine [cytosol] + H+ [periplasm] => N N bis 3 5 dinitrotolyl amine [extracellular space] + H+ [cytosol] | several | - | k141_87_29 and k141_87_30 and k141_87_31 | -
TNTR1x: TNT nitroreductase 4 Hydroxylamino 2 6 dinitrotoluene | H+ + 2 NADH + 2 4 6 Trinitrotoluene => 4 Hydroxylamino 2 6 dinitrotoluene + H2O + 2 NAD+ | cytosol | - | k141_14_121 | -
TNTR2: TNT nitroreductase 2 Hydroxylamino 4 6 dinitrotoluene | H+ + 2 NADPH + 2 4 6 Trinitrotoluene => 2 Hydroxylamino 4 6 dinitrotoluene + H2O + 2 NADP+ | cytosol | - | k141_14_121 or k141_69_108 | -
TNTHAC2: 2 4 6 dinitrotoluene meisenheimer dihydrideTNT derived hydroxylamines condensation | 2 Hydroxylamino 4 6 dinitrotoluene + 2 4 6 trinitrotoluene Meisenheimer dihydride complex => N 2 methyl 3 5 dinitrophenyl 4 methyl 3 5 dinitroaniline + H2O + Nitrite | cytosol | - | none (spontaneous) | -
MDNTHAep: N  2 methyl 3 5 dinitrophenyl  4 methyl 3 5 dinitroaniline extrusion pump | N 2 methyl 3 5 dinitrophenyl 4 methyl 3 5 dinitroaniline [cytosol] + H+ [periplasm] => N 2 methyl 3 5 dinitrophenyl 4 methyl 3 5 dinitroaniline [extracellular space] + H+ [cytosol] | several | - | k141_87_29 and k141_87_30 and k141_87_31 | -
TNTR2x: TNT nitroreductase 2 Hydroxylamino 4 6 dinitrotoluene | H+ + 2 NADH + 2 4 6 Trinitrotoluene => 2 Hydroxylamino 4 6 dinitrotoluene + H2O + 2 NAD+ | cytosol | - | k141_14_121 | -
TNTR3: TNT nitroreductase Meisenheimer monohydride complex forming | H+ + NADPH + 2 2 4 6 Trinitrotoluene => NADP+ + 2 2 4 6 Trinitrotoluene Meisenheimer monohydride complex | cytosol | - | - | -
TNTR4: TNT nitroreductase Meisenheimer dihydride complex forming | H+ + NADPH + 2 2 4 6 Trinitrotoluene Meisenheimer monohydride complex => NADP+ + 2 2 4 6 trinitrotoluene Meisenheimer dihydride complex | cytosol | - | - | -
TNTep: 2 4 6 trinitrotoluene extrusion pump | H+ [periplasm] + 2 4 6 Trinitrotoluene [cytosol] => H+ [cytosol] + 2 4 6 Trinitrotoluene [extracellular space] | several | - | k141_87_29 and k141_87_30 and k141_87_31 | -

Genes: k141_87_29, k141_87_30, k141_87_31, k141_14_121, k141_69_108